One subsystem of KBase model GCF_000014525.1, a genome-scale metabolic model of Lacticaseibacillus paracasei ATCC 334: 10 reactions and 8 genes.
The model file names no subsystems; reactions are grouped by the subsystem or pathway that their identifiers have in BiGG, VMH, KEGG or MetaCyc, so a group may be only a fragment of its pathway.

- H2O + 5-Methylthioadenosine <-> Adenine + 5-Methylthio-D-ribose in the cytosol. Methylthioadenosine methylthioribohydrolase (EC 3.2.2.16, 3.2.2.9), encoded by LSEI_1288. KEGG R01401.
- H2O + S-Adenosyl-homocysteine <-> Adenine + S-Ribosylhomocysteine in the cytosol. S-Adenosyl-L-homocysteine homocysteinylribohydrolase (EC 3.2.2.9), encoded by LSEI_1288. KEGG R00194.
- Succinyl-CoA + L-Homoserine -> CoA + O-Succinyl-L-homoserine in the cytosol. Succinyl-CoA:L-homoserine O-succinyltransferase (EC 2.3.1.46), encoded by LSEI_0479. KEGG R01777.
- H2O + S-Adenosyl-homocysteine -> Homocysteine + Adenosine in the cytosol. S-Adenosyl-L-homocysteine hydrolase (EC 3.3.1.1), no gene assigned. KEGG R00192.
- Homocysteine + 5-Methyltetrahydropteroyltri-L-glutamate <-> L-Methionine + Tetrahydropteroyltri-L-glutamate in the cytosol. 5-Methyltetrahydropteroyltri-L-glutamate:L-homocysteine S-methyltransferase (EC 2.1.1.14), encoded by LSEI_0625. KEGG R04405.
- H2O + ATP + L-Methionine -> Phosphate + PPi + S-Adenosyl-L-methionine + H+ in the cytosol. ATP:L-methionine S-adenosyltransferase (EC 2.5.1.6), encoded by LSEI_0877. KEGG R00177.
- H2O + L-Methionine + trdox <-> L-Methionine S-oxide + trdrd in the cytosol. L-methionine:oxidized-thioredoxin S-oxidoreductase (EC 1.8.4.13, 1.8.4.14), encoded by LSEI_1202. KEGG R02025.
- Homocysteine + 5-Methyltetrahydrofolate -> L-Methionine + Tetrahydrofolate in the cytosol. 5-Methyltetrahydrofolate:L-homocysteine S-methyltransferase (EC 2.1.1.13), no gene assigned. KEGG R00946.
- H2S + O-Acetyl-L-serine -> Acetate + L-Cysteine in the cytosol. O3-acetyl-L-serine:hydrogen-sulfide 2-amino-2-carboxyethyltransferase (EC 2.5.1.47, 2.5.1.65), encoded by LSEI_0480. KEGG R00897.
- H2O + L-Cysteine <-> NH3 + Pyruvate + H+ + H2S in the cytosol. L-Cysteine hydrogen-sulfide-lyase (deaminating; pyruvate-forming) (EC 4.1.99.1, 4.4.1.1, 4.4.1.28), encoded by LSEI_0600 or LSEI_0894. KEGG R00782.

Subsystem: Cysteine and methionine metabolism